One subsystem of Lactobacillus delbrueckii subsp. bulgaricus ATCC 11842 (Tjmoutinho/Lactobacillus), a genome-scale metabolic model of Lactobacillus delbrueckii subsp. bulgaricus ATCC 11842 = JCM 1002: 7 reactions and 9 genes.
The model file names no subsystems; reactions are grouped by the subsystem or pathway that their identifiers have in BiGG, VMH, KEGG or MetaCyc, so a group may be only a fragment of its pathway.

1. UTP:D-Tagatose 6-phosphate 1-phosphotransferase, EC 2.7.1.11
   UTP + D-Tagatose 6-phosphate ⇌ UDP + H+ + D-Tagatose 1,6-biphosphate  (cytosol)
   Genes: 390333_._7_._peg_._1922 or 390333_._7_._peg_._1923

2. CTP:D-Tagatose 6-phosphate 1-phosphotransferase, EC 2.7.1.11
   CTP + D-Tagatose 6-phosphate ⇌ H+ + CDP + D-Tagatose 1,6-biphosphate  (cytosol)
   Genes: 390333_._7_._peg_._1922 or 390333_._7_._peg_._1923

3. ATP:D-tagatose-6-phosphate 1-phosphotransferase, EC 2.7.1.11, 2.7.1.144, 2.7.1.56
   ATP + D-Tagatose 6-phosphate ⇌ ADP + H+ + D-Tagatose 1,6-biphosphate  (cytosol)
   Genes: 390333_._7_._peg_._1792 or (390333_._7_._peg_._1582 or 390333_._7_._peg_._774) or (390333_._7_._peg_._1922 or 390333_._7_._peg_._1923)

4. ITP:D-Tagatose 6-phosphate 1-phosphotransferase, EC 2.7.1.11
   ITP + D-Tagatose 6-phosphate ⇌ H+ + IDP + D-Tagatose 1,6-biphosphate  (cytosol)
   Genes: 390333_._7_._peg_._1922 or 390333_._7_._peg_._1923

5. UDPglucose 4-epimerase, EC 5.1.3.2
   UDP-glucose ⇌ UDP-galactose  (cytosol)
   Genes: 390333_._7_._peg_._1602

6. UDP-D-galactopyranose furanomutase, EC 5.4.99.9
   UDP-galactose ⇌ UDP-D-galacto-1,4-furanose  (cytosol)
   Genes: 390333_._7_._peg_._1712 or 390333_._7_._peg_._1753

7. 2-dehydro-3-deoxy-D-galactonate-6-phosphate D-glyceraldehyde-3-phosphate-lyase (pyruvate-forming), EC 4.1.2.21, 4.1.2.55
   2-Dehydro-3-deoxy-D-galactonate 6-phosphate ⇌ Pyruvate + Glyceraldehyde3-phosphate  (cytosol)
   Genes: 390333_._7_._peg_._220

Subsystem: Galactose metabolism